# Phosphatidylethanolamine Biosynthesis PE(16:0/PGF2alpha) (SMP0127224, PW128843)

Organism: Homo sapiens
Category: Metabolite Pathway / Metabolic

## Description
Phosphatidylethanolamines (PE) are a class of phospholipids that incorporate a phosphoric acid headgroup into a diacylglycerol backbone. They are the second most abundant phospholipid in eukaryotic cell membranes, and contrary to phosphatidylcholine, it is concentrated with phosphatidylserine in the cell membrane's inner leaflet. In Homo sapiens, there exist two phosphatidylethanolamine biosynthesis pathways. In the visualization, all enzymes that are dark green in colour are membrane-localized. The first pathway synthesizes phosphatidylethanolamine from ethanolamine via the Kennedy pathway. First, the cytosol-localized enzyme choline/ethanolamine kinase catalyzes the conversion of choline into phosphocholine. Second, choline-phosphate cytidylyltransferase, localized to the endoplasmic reticulum membrane, catalyzes the conversion of phosphocholine to CDP-choline. Last, choline/ethanolaminephosphotransferase catalyzes phosphatidylcholine biosynthesis from CDP-choline. It requires either magnesium or manganese ions as cofactors. Phosphatidylethanolamine is also synthesized from phosphatidylserine at the mitochondrial inner membrane by phosphatidylserine decarboxylase. Phosphatidylserine, itself, is synthesized using a base-exchange reaction with phosphatidylcholine. This reaction is catalyzed by phosphatidylserine synthase which is located in the endoplasmic reticulum membrane.

## Proteins
Choline/ethanolamine kinase (CHKB, Q9Y259); Ethanolamine-phosphate cytidylyltransferase (PCYT2, Q99447); PhosphatidylSerine SYnthase; Choline/EthanolaminePhosphoTransferase

## Genes in the diagram
CHKA, PTDSS1, PISD, CEPT1

## Metabolites
Adenosine diphosphate; Adenosine triphosphate; Carbon dioxide; CDP-ethanolamine; Choline; Cytidine monophosphate; Cytidine triphosphate; Ethanolamine; Hydrogen Ion; L-Serine; O-Phosphoethanolamine; Phosphatidylcholine; Pyrophosphate

## Reactions among these elements
1. Ethanolamine + Adenosine triphosphate => O-Phosphoethanolamine + Adenosine diphosphate + Hydrogen Ion; enzyme: Choline/ethanolamine kinase (CHKA)
2. Cytidine triphosphate + O-Phosphoethanolamine => Pyrophosphate + CDP-ethanolamine; enzyme: Ethanolamine-phosphate cytidylyltransferase (PCYT2)

## References
PMID 22791820, PMID 10893425, PMID 19915674, PMID 1618328, PMID 16554811, PMID 15489334, PMID 9083101, PMID 14702039